# Glutathione metabolism - Staphylococcus aureus 502A
KEGG pathway saud00480
Organism: Staphylococcus aureus 502A (Prokaryotes > Bacteria > Bacilli > Staphylococcus)
The steps and any description are KEGG's general ones. This genome's genes are matched to them by orthology.
Class: Metabolism > Metabolism of other amino acids

[Reactions]
5-Oxoproline => L-Glutamate. ATP + 5-Oxoproline + 2 H2O <=> ADP + Orthophosphate + L-Glutamate (R00251, EC 3.5.2.9). Catalysed by 5-oxoprolinase (ATP-hydrolysing) subunit A: CH52_11040.
Glutathione => Glutathione disulfide. Hydrogen peroxide + 2 Glutathione <=> Glutathione disulfide + 2 H2O (R00274, EC 1.11.1.9). Catalysed by glutathione peroxidase: CH52_05905, CH52_12565.
Glutathione => Cys-Gly + L-Glutamate. Glutathione + H2O <=> Cys-Gly + L-Glutamate (R00494, EC 3.4.19.13). Catalysed by gamma-glutamyltranspeptidase / glutathione hydrolase: CH52_04675.
Cys-Gly => Glycine + L-Cysteine. Cys-Gly + H2O <=> L-Cysteine + Glycine (R00899, EC 3.4.11.1). Catalysed by leucyl aminopeptidase: CH52_01165.
Glutathione + L-Amino acid => (5-L-Glutamyl)-L-amino acid + Cys-Gly. Glutathione + L-Amino acid <=> Cys-Gly + (5-L-Glutamyl)-L-amino acid (R01262, EC 2.3.2.2). Catalysed by gamma-glutamyltranspeptidase / glutathione hydrolase: CH52_04675.
R-S-Glutathione => R-S-Cysteinylglycine + L-Glutamate. R-S-Glutathione + H2O <=> R-S-Cysteinylglycine + L-Glutamate (R03916, EC 2.3.2.2). Catalysed by gamma-glutamyltranspeptidase / glutathione hydrolase: CH52_04675.
R-S-Cysteinylglycine => S-Substituted L-cysteine + Glycine. R-S-Cysteinylglycine + H2O <=> S-Substituted L-cysteine + Glycine (R04951, EC 3.4.11.1). Catalysed by leucyl aminopeptidase: CH52_01165.
NADP+ => NADPH. Isocitrate + NADP+ <=> 2-Oxoglutarate + CO2 + NADPH + H+ (R00267, EC 1.1.1.42). Catalysed by isocitrate dehydrogenase: CH52_10635.
NADP+ => NADPH. 6-Phospho-D-gluconate + NADP+ <=> D-Ribulose 5-phosphate + CO2 + NADPH + H+ (R01528, EC 1.1.1.44). Catalysed by 6-phosphogluconate dehydrogenase: CH52_11520.
NADP+ => NADPH. beta-D-Glucose 6-phosphate + NADP+ <=> D-Glucono-1,5-lactone 6-phosphate + NADPH + H+ (R02736, EC 1.1.1.363, 1.1.1.49). Catalysed by glucose-6-phosphate 1-dehydrogenase: CH52_11550.
